# Cardiolipin Biosynthesis CL(8:0/15:0/i-19:0/i-21:0) (SMP0311078)

Organism: Mus musculus
Category: Metabolite Pathway / Metabolic

## Summary
Cardiolipin (CL) is an important component of the inner mitochondrial membrane where it constitutes about 20% of the total lipid composition. It is essential for the optimal function of numerous enzymes that are involved in mitochondrial energy metabolism (Wikipedia). Cardiolipin biosynthesis occurs mainly in the mitochondria, but there also exists an alternative synthesis route for CDP-diacylglycerol that takes place in the endoplasmic reticulum. This second route may supplement this pathway. All membrane-localized enzymes are coloured dark green in the image. First, dihydroxyacetone phosphate (or glycerone phosphate) from glycolysis is used by the cytosolic enzyme glycerol-3-phosphate dehydrogenase [NAD(+)] to synthesize sn-glycerol 3-phosphate. Second, the mitochondrial outer membrane enzyme glycerol-3-phosphate acyltransferase esterifies an acyl-group to the sn-1 position of sn-glycerol 3-phosphate to form 1-acyl-sn-glycerol 3-phosphate (lysophosphatidic acid or LPA). Third, the enzyme 1-acyl-sn-glycerol-3-phosphate acyltransferase converts LPA into phosphatidic acid (PA or 1,2-diacyl-sn-glycerol 3-phosphate) by esterifying an acyl-group to the sn-2 position of the glycerol backbone. PA is then transferred to the inner mitochondrial membrane to continue cardiolipin synthesis. Fourth, magnesium-dependent phosphatidate cytidylyltransferase catalyzes the conversion of PA into CDP-diacylglycerol. Fifth, CDP-diacylglycerol--glycerol-3-phosphate 3-phosphatidyltransferase synthesizes phosphatidylglycerophosphate (PGP). Sixth, phosphatidylglycerophosphatase and protein-tyrosine phosphatase dephosphorylates PGP to form phosphatidylglycerol (PG). Last, cardiolipin synthase catalyzes the synthesis of cardiolipin by transferring a phosphatidyl group from a second CDP-diacylglycerol to PG. It requires a divalent metal cation cofactor.

## References
PMID 3027100, PMID 3755721, PMID 3015943, PMID 1721057, PMID 16682971, PMID 16141072